Pathway: Biosynthesis of unsaturated fatty acids - Corynebacterium diphtheriae 241
KEGG pathway cdp01040
Organism: Corynebacterium diphtheriae 241 (Prokaryotes > Bacteria > Actinomycetota > Corynebacterium)
Projected from a reference pathway through KEGG orthologs, so not all of it need apply to this organism.
Class: Metabolism > Lipid metabolism

## Reactions
Palmitoyl-CoA => Hexadecanoic acid. Palmitoyl-CoA + H2O <=> CoA + Hexadecanoic acid (R01274, EC 3.1.2.20). Catalysed by acyl-CoA thioesterase II: tesB (CD241_1306).
Links Stearoyl-CoA and Oleoyl-CoA. Stearoyl-CoA + NADPH + H+ + Oxygen <=> Oleoyl-CoA + NADP+ + 2 H2O (R12048, EC 1.14.19.-). Catalysed by NADPH-dependent stearoyl-CoA 9-desaturase: CD241_0642; stearoyl-CoA 9-desaturase NADPH oxidoreductase: CD241_0641.
